One subsystem of metaCycRxns (SysBioChalmers/RAVEN), a genome-scale metabolic model of an organism or community that the file does not name: 5 reactions.

1. RXN18HP-8, EC 2.5.1.149
   an oxidized electron carrier + DMAPP + Lycopene + H2O → (2E,8E,10E,12E,14E,16E,18E,20E,22E,24E,26E,28E)-2,8,12,16,21,25,29,33-octamethyl-5-(prop-1-en-2-yl)tetratriaconta-2,8,10,12,14,16,18,20,22,24,26,28,32-tridecaen-1-ol + A(H2) + PPi

2. RXN18HP-9, EC 2.5.1.149
   an oxidized electron carrier + (2E,8E,10E,12E,14E,16E,18E,20E,22E,24E,26E,28E)-2,8,12,16,21,25,29,33-octamethyl-5-(prop-1-en-2-yl)tetratriaconta-2,8,10,12,14,16,18,20,22,24,26,28,32-tridecaen-1-ol + DMAPP + H2O → (2E,8E,10E,12E,14E,16E,18E,20E,22E,24E,26E,28E,34E)-2,8,12,16,21,25,29,35-octamethyl-5,32-di(prop-1-en-2-yl)hexatriaconta-2,8,10,12,14,16,18,20,22,24,26,28,34-tridecaene-1,36-diol + A(H2) + PPi

3. RXN-19171
   (2E,8E,10E,12E,14E,16E,18E,20E,22E,24E,26E,28E,34E)-2,8,12,16,21,25,29,35-octamethyl-5,32-di(prop-1-en-2-yl)hexatriaconta-2,8,10,12,14,16,18,20,22,24,26,28,34-tridecaene-1,36-diol → (2R,6R,2'R,6'R)-(2,2'-bis(4-hydroxy-3-methyl-2-butenyl)-gamma,gamma-carotene)

4. RXN-19175
   UDP-glucose + (2R,6R,2'R,6'R)-(2,2'-bis(4-hydroxy-3-methyl-2-butenyl)-gamma,gamma-carotene) → sarcinaxanthin beta-D-glucoside + H+ + UDP

5. RXN-19176
   UDP-glucose + sarcinaxanthin beta-D-glucoside → sarcinaxanthin di-beta-D-glucoside + H+ + UDP

Subsystem: sarcinaxanthin diglucoside biosynthesis